Reactions with no subsystem in an organism or community that the file does not name (part 2 of 2)
Subsystem of AAA041L13_SEED_model (joshamilton/Hamilton_acI_2017), a genome-scale metabolic model of an organism or community that the file does not name. It holds 191 reactions and 123 genes.

88. 13-methyl-trans-tetra-dec-2-enoyl-ACP:NAD+ oxidoreductase (A-specific) (rxn05443_c0), EC 1.3.1.0
   H+ + NADH + 13-methyl-trans-tetra-dec-2-enoyl-ACP → 13-methyl-tetra-decanoyl-ACP + NAD  (cytosol_0)
   Genes: AAA041L13_CDS_2081

89. 13-methyl-tetra-decanoyl-ACP:malonyl-[acyl-carrier-protein] C-acyltransferase (decarboxylating) (rxn05404_c0), EC 2.3.1.0
   13-methyl-tetra-decanoyl-ACP + H+ + Malonyl-acyl-carrierprotein- → 15-methyl-3-oxo-hexa-decanoyl-ACP + ACP + CO2  (cytosol_0)
   Genes: AAA041L13_CDS_1700 and AAA041L13_CDS_1698

90. 15-methyl-3-oxo-hexa-decanoyl-ACP:NADP+ oxidoreductase (rxn05405_c0), EC 1.1.1.0
   15-methyl-3-oxo-hexa-decanoyl-ACP + H+ + NADPH ⇌ NADP + 15-methyl-3-hydroxy-hexa-decanoyl-ACP  (cytosol_0)
   Genes: AAA041L13_CDS_2752 or AAA041L13_CDS_2082 or AAA041L13_CDS_1984

91. 1-octadec-7-enoyl-sn-glycerol 3-phosphate O-acyltransferase (n-C18:1) (rxn08089_c0), EC 2.3.1.51
   1-octadec-11-enoyl-sn-glycerol 3-phosphate + Octadecenoyl-ACP → ACP + 1,2-dioctadec-11-enoyl-sn-glycerol 3-phosphate  (cytosol_0)
   Genes: AAA041L13_CDS_1830 or AAA041L13_CDS_1848 or AAA041L13_CDS_1738

92. CDP-diacylglycerol synthetase (n-C18:1) (rxn08312_c0), EC 2.7.7.41
   1,2-dioctadec-11-enoyl-sn-glycerol 3-phosphate + CTP ⇌ CDP-1,2-dioctadec-11-enoylglycerol + PPi  (cytosol_0)
   Genes: AAA041L13_CDS_2361

93. Phosphatidylglycerol synthase (n-C18:1) (rxn09114_c0), EC 2.7.8.5
   CDP-1,2-dioctadec-11-enoylglycerol + Glycerol-3-phosphate ⇌ Phosphatidylglycerophosphate dioctadec-11-enoyl + CMP  (cytosol_0)
   Genes: AAA041L13_CDS_1788 or AAA041L13_CDS_1751

94. 6-methyl-trans-oct-2-enoyl-ACP:NAD+ oxidoreductase (A-specific) (rxn05434_c0), EC 1.3.1.0
   H+ + NADH + 6-methyl-trans-oct-2-enoyl-ACP → 6-methyl-octanoyl-ACP + NAD  (cytosol_0)
   Genes: AAA041L13_CDS_2081

95. 6-methyl-octanoyl-ACP:malonyl-[acyl-carrier-protein] C-acyltransferase (decarboxylating) (rxn05367_c0), EC 2.3.1.0
   H+ + 6-methyl-octanoyl-ACP + Malonyl-acyl-carrierprotein- → ACP + CO2 + 8-methyl-3-oxo-decanoyl-ACP  (cytosol_0)
   Genes: AAA041L13_CDS_1700 and AAA041L13_CDS_1698

96. 8-methyl-3-oxo-decanoyl-ACP:NADP+ oxidoreductase (rxn05368_c0), EC 1.1.1.0
   H+ + 8-methyl-3-oxo-decanoyl-ACP + NADPH ⇌ NADP + 8-methyl-3-hydroxy-decanoyl-ACP  (cytosol_0)
   Genes: AAA041L13_CDS_2752 or AAA041L13_CDS_2082 or AAA041L13_CDS_1984

97. succinate dehyrdogenase (rxn10126_c0)
   Ubiquinone-8 + FADH2 → FAD + Ubiquinol-8  (cytosol_0)
   Genes: AAA041L13_CDS_2336 and AAA041L13_CDS_2337

98. 1-tetradecanoyl-sn-glycerol 3-phosphate O-acyltransferase (n-C12:0) (rxn08083_c0), EC 2.3.1.51
   1-dodecanoyl-sn-glycerol 3-phosphate + Dodecanoyl-ACP → 1,2-didodecanoyl-sn-glycerol 3-phosphate + ACP  (cytosol_0)
   Genes: AAA041L13_CDS_1830 or AAA041L13_CDS_1848 or AAA041L13_CDS_1738

99. CDP-diacylglycerol synthetase (n-C12:0) (rxn08306_c0), EC 2.7.7.41
   1,2-didodecanoyl-sn-glycerol 3-phosphate + CTP ⇌ PPi + CDP-1,2-didodecanoylglycerol  (cytosol_0)
   Genes: AAA041L13_CDS_2361

100. Phosphatidylglycerol synthase (n-C12:0) (rxn09108_c0), EC 2.7.8.5
   Glycerol-3-phosphate + CDP-1,2-didodecanoylglycerol ⇌ Phosphatidylglycerophosphate didodecanoyl + CMP  (cytosol_0)
   Genes: AAA041L13_CDS_1788 or AAA041L13_CDS_1751

101. 10-methyl-trans-dodec-2-enoyl-ACP:NAD+ oxidoreductase (A-specific) (rxn05436_c0), EC 1.3.1.0
   H+ + NADH + 10-methyl-trans-dodec-2-enoyl-ACP → 10-methyl-dodecanoyl-ACP + NAD  (cytosol_0)
   Genes: AAA041L13_CDS_2081

102. 10-methyl-dodecanoyl-ACP:malonyl-[acyl-carrier-protein] C-acyltransferase (decarboxylating) (rxn05375_c0), EC 2.3.1.0
   10-methyl-dodecanoyl-ACP + H+ + Malonyl-acyl-carrierprotein- → ACP + CO2 + 12-methyl-3-oxo-tetra-decanoyl-ACP  (cytosol_0)
   Genes: AAA041L13_CDS_1700 and AAA041L13_CDS_1698

103. 12-methyl-3-oxo-tetra-decanoyl-ACP:NADP+ oxidoreductase (rxn05376_c0), EC 1.1.1.0
   H+ + 12-methyl-3-oxo-tetra-decanoyl-ACP + NADPH ⇌ 12-methyl-3-hydroxy-tetra-decanoyl-ACP + NADP  (cytosol_0)
   Genes: AAA041L13_CDS_2752 or AAA041L13_CDS_2082 or AAA041L13_CDS_1984

104. Glycerophosphodiester phosphodiesterase (Glycerophosphoglycerol) (rxn08669_c0), EC 3.1.4.46
   H2O + Glycerophosphoglycerol → Glycerol-3-phosphate + Glycerol  (cytosol_0)
   Genes: AAA041L13_CDS_2342

105. Phosphatidylglycerol synthase (n-C16:0) (rxn09111_c0), EC 2.7.8.5
   Glycerol-3-phosphate + CDP-1,2-dihexadecanoylglycerol ⇌ Phosphatidylglycerophosphate dihexadecanoyl + CMP  (cytosol_0)
   Genes: AAA041L13_CDS_1788 or AAA041L13_CDS_1751

106. Phosphatidylglycerol synthase (n-C14:1) (rxn09110_c0), EC 2.7.8.5
   Glycerol-3-phosphate + CDP-1,2-ditetradec-7-enoylglycerol ⇌ Phosphatidylglycerophosphate ditetradec-7-enoyl + CMP  (cytosol_0)
   Genes: AAA041L13_CDS_1788 or AAA041L13_CDS_1751

107. Phosphatidylglycerol synthase (n-C16:1) (rxn09112_c0), EC 2.7.8.5
   Glycerol-3-phosphate + CDP-1,2-dihexadec-9-enoylglycerol ⇌ Phosphatidylglycerophosphate dihexadec-9-enoyl + CMP  (cytosol_0)
   Genes: AAA041L13_CDS_1788 or AAA041L13_CDS_1751

108. 2-Acetolactate methylmutase (rxn02187_c0), EC 5.4.99.3
   ALCTT ⇌ 2-Oxo-3-hydroxyisovalerate  (cytosol_0)
   Genes: AAA041L13_CDS_2679 or AAA041L13_CDS_2368

109. PPTT (rxn03892_c0), EC 2.5.1.33
   pendp + Isopentenyldiphosphate → all-trans-Hexaprenyl diphosphate + PPi  (cytosol_0)
   Genes: AAA041L13_CDS_2025

110. trans-hexaprenyltranstransferase (rxn03891_c0), EC 2.5.1.30
   all-trans-Hexaprenyl diphosphate + Isopentenyldiphosphate → all-trans-Heptaprenyl diphosphate + PPi  (cytosol_0)
   Genes: AAA041L13_CDS_2025

111. rxn12008 (rxn12008_c0), EC 2.5.1.-
   Isopentenyldiphosphate + all-trans-Heptaprenyl diphosphate → Farnesylfarnesylgeraniol + PPi  (cytosol_0)
   Genes: AAA041L13_CDS_2025

112. (E)-octaprenyl-diphosphate:isopentenyl-diphosphate (rxn05028_c0), EC 2.5.1.11
   Isopentenyldiphosphate + Farnesylfarnesylgeraniol → PPi + Solanesyl diphosphate  (cytosol_0)
   Genes: AAA041L13_CDS_2025

113. palmitoyl-1-acylglycerol-3-phosphate O-acyltransferase (rxn10211_c0), EC 2.3.1.51
   Palmitoyl-CoA + 1-hexadecanoyl-sn-glycerol 3-phosphate → 1,2-dihexadecanoyl-sn-glycerol 3-phosphate + CoA  (cytosol_0)
   Genes: AAA041L13_CDS_1830 or AAA041L13_CDS_1848 or AAA041L13_CDS_1738

114. CDP-diacylglycerol synthetase (n-C16:0) (rxn08309_c0), EC 2.7.7.41
   1,2-dihexadecanoyl-sn-glycerol 3-phosphate + CTP ⇌ PPi + CDP-1,2-dihexadecanoylglycerol  (cytosol_0)
   Genes: AAA041L13_CDS_2361

115. FACOAL160(ISO) (rxn05250_c0), EC 6.2.1.3
   H+ + ATP + fa6 + CoA → AMP + PPi + fa6coa  (cytosol_0)
   Genes: AAA041L13_CDS_1853

116. 7-methyl-trans-oct-2-enoyl-ACP:NAD+ oxidoreductase (A-specific) (rxn05440_c0), EC 1.3.1.0
   7-methyl-trans-oct-2-enoyl-ACP + H+ + NADH → NAD + 7-methyl-octanoyl-ACP  (cytosol_0)
   Genes: AAA041L13_CDS_2081

117. 7-methyl-octanoyl-ACP:malonyl-[acyl-carrier-protein] C-acyltransferase (decarboxylating) (rxn05392_c0), EC 2.3.1.0
   H+ + Malonyl-acyl-carrierprotein- + 7-methyl-octanoyl-ACP → 9-methyl-3-oxo-decanoyl-ACP + ACP + CO2  (cytosol_0)
   Genes: AAA041L13_CDS_1700 and AAA041L13_CDS_1698

118. 9-methyl-3-oxo-decanoyl-ACP:NADP+ oxidoreductase (rxn05393_c0), EC 1.1.1.0
   9-methyl-3-oxo-decanoyl-ACP + H+ + NADPH ⇌ NADP + 9-methyl-3-hydroxy-decanoyl-ACP  (cytosol_0)
   Genes: AAA041L13_CDS_2752 or AAA041L13_CDS_2082 or AAA041L13_CDS_1984

119. 15-methyl-trans-hexa-dec-2-enoyl-ACP:NAD+ oxidoreductase (A-specific) (rxn05444_c0), EC 1.3.1.0
   H+ + NADH + 15-methyl-trans-hexa-dec-2-enoyl-ACP → NAD + 15-methyl-hexa-decanoyl-ACP  (cytosol_0)
   Genes: AAA041L13_CDS_2081

120. Dihydrolipoamide:NAD+ oxidoreductase (rxn01241_c0), EC 1.8.1.4
   Dihydrolipoamide + NAD ⇌ Lipoamide + H+ + NADH  (cytosol_0)
   Genes: AAA041L13_CDS_2378

121. hydrogen peroxide reductase (thioredoxin) (rxn09296_c0), EC 1.11.1.-
   trdrd + H2O2 → trdox + 2 H2O  (cytosol_0)
   Genes: AAA041L13_CDS_2123

122. 4-methyl-trans-hex-2-enoyl-ACP:NAD+ oxidoreductase (A-specific) (rxn05433_c0), EC 1.3.1.0
   H+ + 4-methyl-trans-hex-2-enoyl-ACP + NADH → NAD + 4-methyl-hexanoyl-ACP  (cytosol_0)
   Genes: AAA041L13_CDS_2081

123. 4-methyl-hexanoyl-ACP:malonyl-[acyl-carrier-protein] C-acyltransferase (decarboxylating) (rxn05363_c0), EC 2.3.1.0
   H+ + Malonyl-acyl-carrierprotein- + 4-methyl-hexanoyl-ACP → ACP + CO2 + 6-methyl-3-oxo-octanoyl-ACP  (cytosol_0)
   Genes: AAA041L13_CDS_1700 and AAA041L13_CDS_1698

124. 6-methyl-3-oxo-octanoyl-ACP:NADP+ oxidoreductase (rxn05364_c0), EC 1.1.1.0
   H+ + 6-methyl-3-oxo-octanoyl-ACP + NADPH ⇌ 6-methyl-3-hydroxy-octanoyl-ACP + NADP  (cytosol_0)
   Genes: AAA041L13_CDS_2752 or AAA041L13_CDS_2082 or AAA041L13_CDS_1984

125. RNA transcription (rxn13784_c0)
   → RNA transcription  (cytosol_0)
   Genes: unknown genes and AAA041L13_CDS_2235 and unknown genes and AAA041L13_CDS_2810 and unknown genes and AAA041L13_CDS_1725 and AAA041L13_CDS_1769

126. 1-hexadecanoyl-sn-glycerol 3-phosphate O-acyltransferase (n-C16:0) (rxn08086_c0), EC 2.3.1.51
   1-hexadecanoyl-sn-glycerol 3-phosphate + Palmitoyl-ACP → ACP + 1,2-dihexadecanoyl-sn-glycerol 3-phosphate  (cytosol_0)
   Genes: AAA041L13_CDS_1830 or AAA041L13_CDS_1848 or AAA041L13_CDS_1738

127. 12-methyl-trans-tridec-2-enoyl-ACP:NAD+ oxidoreductase (A-specific) (rxn05449_c0), EC 1.3.1.0
   H+ + NADH + 12-methyl-trans-tridec-2-enoyl-ACP → 12-methyl-tridecanoyl-ACP + NAD  (cytosol_0)
   Genes: AAA041L13_CDS_2081

128. 12-methyl-tridecanoyl-ACP:malonyl-[acyl-carrier-protein] C-acyltransferase (decarboxylating) (rxn05429_c0), EC 2.3.1.0
   H+ + 12-methyl-tridecanoyl-ACP + Malonyl-acyl-carrierprotein- → ACP + CO2 + 14-methyl-3-oxo-pentadecanoyl-ACP  (cytosol_0)
   Genes: AAA041L13_CDS_1700 and AAA041L13_CDS_1698

129. 14-methyl-3-oxo-pentadecanoyl-ACP:NADP+ oxidoreductase (rxn05430_c0), EC 1.1.1.0
   H+ + 14-methyl-3-oxo-pentadecanoyl-ACP + NADPH ⇌ NADP + 14-methyl-3-hydroxy-pentadecanoyl-ACP  (cytosol_0)
   Genes: AAA041L13_CDS_2752 or AAA041L13_CDS_2082 or AAA041L13_CDS_1984

130. FACOAL170(ISO) (rxn05252_c0), EC 6.2.1.3
   H+ + ATP + CoA + fa11 → AMP + fa11coa + PPi  (cytosol_0)
   Genes: AAA041L13_CDS_1853

131. citrate hydro-lyase (rxn00973_c0), EC 4.2.1.3
   Citrate ⇌ Isocitrate  (cytosol_0)
   Genes: unknown genes and AAA041L13_CDS_1866

132. 9-methyl-trans-dec-2-enoyl-ACP:NAD+ oxidoreductase (A-specific) (rxn05441_c0), EC 1.3.1.0
   H+ + NADH + 9-methyl-trans-dec-2-enoyl-ACP → 9-methyl-decanoyl-ACP + NAD  (cytosol_0)
   Genes: AAA041L13_CDS_2081

133. 9-methyl-decanoyl-ACP:malonyl-[acyl-carrier-protein] C-acyltransferase (decarboxylating) (rxn05396_c0), EC 2.3.1.0
   9-methyl-decanoyl-ACP + H+ + Malonyl-acyl-carrierprotein- → ACP + CO2 + 11-methyl-3-oxo-dodecanoyl-ACP  (cytosol_0)
   Genes: AAA041L13_CDS_1700 and AAA041L13_CDS_1698

134. 11-methyl-3-oxo-dodecanoyl-ACP:NADP+ oxidoreductase (rxn05397_c0), EC 1.1.1.0
   H+ + 11-methyl-3-oxo-dodecanoyl-ACP + NADPH ⇌ 11-methyl-3-hydroxy-dodecanoyl-ACP + NADP  (cytosol_0)
   Genes: AAA041L13_CDS_2752 or AAA041L13_CDS_2082 or AAA041L13_CDS_1984

135. Cystathionine L-homocysteine-lyase (deaminating) (rxn00950_c0), EC 4.4.1.8
   H2O + Cystathionine → Pyruvate + NH3 + Homocysteine  (cytosol_0)
   Genes: AAA041L13_CDS_1529

136. 2-Acetolactate pyruvate-lyase (carboxylating) (rxn02185_c0), EC 2.2.1.6
   ALCTT + TPP ⇌ 2-Hydroxyethyl-ThPP + Pyruvate  (cytosol_0)
   Genes: AAA041L13_CDS_2677 and AAA041L13_CDS_2678

137. (S)-2-Aceto-2-hydroxybutanoate pyruvate-lyase (carboxylating) (rxn03194_c0), EC 2.2.1.6
   2-Hydroxyethyl-ThPP + 2-Oxobutyrate ⇌ 2-Aceto-2-hydroxybutanoate + TPP  (cytosol_0)
   Genes: AAA041L13_CDS_2677 and AAA041L13_CDS_2678

138. 4-methyl-trans-pent-2-enoyl-ACP:NAD+ oxidoreductase (A-specific) (rxn05445_c0), EC 1.3.1.0
   H+ + NADH + 4-methyl-trans-pent-2-enoyl-ACP → NAD + 4-methyl-pentanoyl-ACP  (cytosol_0)
   Genes: AAA041L13_CDS_2081

139. 4-methyl-pentanoyl-ACP:malonyl-[acyl-carrier-protein] C-acyltransferase (decarboxylating) (rxn05413_c0), EC 2.3.1.0
   H+ + Malonyl-acyl-carrierprotein- + 4-methyl-pentanoyl-ACP → 6-methyl-3-oxo-heptanoyl-ACP + ACP + CO2  (cytosol_0)
   Genes: AAA041L13_CDS_1700 and AAA041L13_CDS_1698

140. 6-methyl-3-oxo-heptanoyl-ACP:NADP+ oxidoreductase (rxn05414_c0), EC 1.1.1.0
   6-methyl-3-oxo-heptanoyl-ACP + H+ + NADPH ⇌ NADP + 6-methyl-3-hydroxy-heptanoyl-ACP  (cytosol_0)
   Genes: AAA041L13_CDS_2752 or AAA041L13_CDS_2082 or AAA041L13_CDS_1984

141. FACOAL140(ISO) (rxn05247_c0), EC 6.2.1.3
   H+ + ATP + fa1 + CoA → AMP + PPi + fa1coa  (cytosol_0)
   Genes: AAA041L13_CDS_1853

142. 6-methyl-trans-hept-2-enoyl-ACP:NAD+ oxidoreductase (A-specific) (rxn05446_c0), EC 1.3.1.0
   H+ + 6-methyl-trans-hept-2-enoyl-ACP + NADH → NAD + 6-methyl-heptanoyl-ACP  (cytosol_0)
   Genes: AAA041L13_CDS_2081

143. 6-methyl-heptanoyl-ACP:malonyl-[acyl-carrier-protein] C-acyltransferase (decarboxylating) (rxn05417_c0), EC 2.3.1.0
   H+ + Malonyl-acyl-carrierprotein- + 6-methyl-heptanoyl-ACP → 8-methyl-3-oxo-nonanoyl-ACP + ACP + CO2  (cytosol_0)
   Genes: AAA041L13_CDS_1700 and AAA041L13_CDS_1698

144. 8-methyl-3-oxo-nonanoyl-ACP:NADP+ oxidoreductase (rxn05418_c0), EC 1.1.1.0
   8-methyl-3-oxo-nonanoyl-ACP + H+ + NADPH ⇌ 8-methyl-3-hydroxy-nonanoyl-ACP + NADP  (cytosol_0)
   Genes: AAA041L13_CDS_2752 or AAA041L13_CDS_2082 or AAA041L13_CDS_1984

145. 8-methyl-trans-dec-2-enoyl-ACP:NAD+ oxidoreductase (A-specific) (rxn05435_c0), EC 1.3.1.0
   8-methyl-trans-dec-2-enoyl-ACP + H+ + NADH → 8-methyl-decanoyl-ACP + NAD  (cytosol_0)
   Genes: AAA041L13_CDS_2081

146. 8-methyl-decanoyl-ACP:malonyl-[acyl-carrier-protein] C-acyltransferase (decarboxylating) (rxn05371_c0), EC 2.3.1.0
   8-methyl-decanoyl-ACP + H+ + Malonyl-acyl-carrierprotein- → ACP + CO2 + 10-methyl-3-oxo-dodecanoyl-ACP  (cytosol_0)
   Genes: AAA041L13_CDS_1700 and AAA041L13_CDS_1698

147. 10-methyl-3-oxo-dodecanoyl-ACP:NADP+ oxidoreductase (rxn05372_c0), EC 1.1.1.0
   H+ + 10-methyl-3-oxo-dodecanoyl-ACP + NADPH ⇌ 10-methyl-3-hydroxy-dodecanoyl-ACP + NADP  (cytosol_0)
   Genes: AAA041L13_CDS_2752 or AAA041L13_CDS_2082 or AAA041L13_CDS_1984

148. MECDPDH (rxn05293_c0)
   H+ + 2-C-methyl-D-erythritol2-4-cyclodiphosphate + NADH → H2O + NAD + 1-Hydroxy-2-methyl-2-butenyl 4-diphosphate  (cytosol_0)
   Genes: AAA041L13_CDS_1773

149. guanylate kinase (GMP:dATP) (rxn09562_c0), EC 2.7.4.8
   GMP + dATP ⇌ dADP + GDP  (cytosol_0)
   Genes: AAA041L13_CDS_1887

150. FACOAL150(anteiso) (rxn05248_c0), EC 6.2.1.3
   H+ + ATP + fa4 + CoA → AMP + fa4coa + PPi  (cytosol_0)
   Genes: AAA041L13_CDS_1853

151. ATP:D-fructose 6-phosphotransferase (rxn00547_c0), EC 2.7.1.1
   ATP + D-Fructose ⇌ D-fructose-6-phosphate + ADP  (cytosol_0)
   Genes: AAA041L13_CDS_1963

152. D-Glucose-6-phosphate ketol-isomerase (rxn00558_c0), EC 5.3.1.9
   D-glucose-6-phosphate ⇌ D-fructose-6-phosphate  (cytosol_0)
   Genes: AAA041L13_CDS_1591

153. 1-hexadec-7-enoyl-sn-glycerol 3-phosphate O-acyltransferase (n-C16:1) (rxn08087_c0), EC 2.3.1.51
   Hexadecenoyl-ACP + 1-hexadec-9-enoyl-sn-glycerol 3-phosphate → ACP + 1,2-dihexadec-9-enoyl-sn-glycerol 3-phosphate  (cytosol_0)
   Genes: AAA041L13_CDS_1830 or AAA041L13_CDS_1848 or AAA041L13_CDS_1738

154. CDP-diacylglycerol synthetase (n-C16:1) (rxn08310_c0), EC 2.7.7.41
   1,2-dihexadec-9-enoyl-sn-glycerol 3-phosphate + CTP ⇌ PPi + CDP-1,2-dihexadec-9-enoylglycerol  (cytosol_0)
   Genes: AAA041L13_CDS_2361

155. Ferredoxin:NADP+ oxidoreductase (rxn05937_c0), EC 1.18.1.2
   H+ + NADP + Reducedferredoxin ⇌ Oxidizedferredoxin + NADPH  (cytosol_0)
   Genes: AAA041L13_CDS_2473

156. 1L-myo-Inositol-1-phosphate lyase (isomerizing) (rxn00609_c0), EC 5.5.1.4
   Inositol 1-phosphate ⇌ D-glucose-6-phosphate  (cytosol_0)
   Genes: AAA041L13_CDS_1843

157. FACOAL170(anteiso) (rxn05251_c0), EC 6.2.1.3
   H+ + ATP + fa12 + CoA → fa12coa + AMP + PPi  (cytosol_0)
   Genes: AAA041L13_CDS_1853

158. 5-methyl-trans-hex-2-enoyl-ACP:NAD+ oxidoreductase (A-specific) (rxn05439_c0), EC 1.3.1.0
   H+ + NADH + 5-methyl-trans-hex-2-enoyl-ACP → 5-methyl-hexanoyl-ACP + NAD  (cytosol_0)
   Genes: AAA041L13_CDS_2081

159. 5-methyl-hexanoyl-ACP:malonyl-[acyl-carrier-protein] C-acyltransferase (decarboxylating) (rxn05388_c0), EC 2.3.1.0
   H+ + 5-methyl-hexanoyl-ACP + Malonyl-acyl-carrierprotein- → ACP + CO2 + 7-methyl-3-oxo-octanoyl-ACP  (cytosol_0)
   Genes: AAA041L13_CDS_1700 and AAA041L13_CDS_1698

160. 7-methyl-3-oxo-octanoyl-ACP:NADP+ oxidoreductase (rxn05389_c0), EC 1.1.1.0
   H+ + 7-methyl-3-oxo-octanoyl-ACP + NADPH ⇌ NADP + 7-methyl-3-hydroxy-octanoyl-ACP  (cytosol_0)
   Genes: AAA041L13_CDS_2752 or AAA041L13_CDS_2082 or AAA041L13_CDS_1984

161. 1-octadecanoyl-sn-glycerol 3-phosphate O-acyltransferase (n-C18:0) (rxn08088_c0), EC 2.3.1.51
   Octadecanoyl-ACP + 1-octadecanoyl-sn-glycerol 3-phosphate → ACP + 1,2-dioctadecanoyl-sn-glycerol 3-phosphate  (cytosol_0)
   Genes: AAA041L13_CDS_1830 or AAA041L13_CDS_1848 or AAA041L13_CDS_1738

162. 11-methyl-trans-dodec-2-enoyl-ACP:NAD+ oxidoreductase (A-specific) (rxn05442_c0), EC 1.3.1.0
   H+ + NADH + 11-methyl-trans-dodec-2-enoyl-ACP → NAD + 11-methyl-dodecanoyl-ACP  (cytosol_0)
   Genes: AAA041L13_CDS_2081

163. 11-methyl-dodecanoyl-ACP:malonyl-[acyl-carrier-protein] C-acyltransferase (decarboxylating) (rxn05400_c0), EC 2.3.1.0
   H+ + Malonyl-acyl-carrierprotein- + 11-methyl-dodecanoyl-ACP → 13-methyl-3-oxo-tetra-decanoyl-ACP + ACP + CO2  (cytosol_0)
   Genes: AAA041L13_CDS_1700 and AAA041L13_CDS_1698

164. 13-methyl-3-oxo-tetra-decanoyl-ACP:NADP+ oxidoreductase (rxn05401_c0), EC 1.1.1.0
   13-methyl-3-oxo-tetra-decanoyl-ACP + H+ + NADPH ⇌ NADP + 13-methyl-3-hydroxy-tetra-decanoyl-ACP  (cytosol_0)
   Genes: AAA041L13_CDS_2752 or AAA041L13_CDS_2082 or AAA041L13_CDS_1984

165. Undecaprenyl-diphospho-N-acetylmuramoyl-(N-acetylglucosamine)- (rxn03406_c0), EC 6.3.1.2
   ATP + NH3 + Undecaprenyl-diphospho-N-acetylmuramoyl-(N-acetylglucosamine)-L-alanyl-D-glutamyl-L-lysyl-D-alanyl-D-alanine → H+ + Phosphate + Undecaprenyl-diphospho-N-acetylmuramoyl-(N-acetylglucosamine)-L-alanyl-D-glutaminyl-L-lysyl-D-alanyl-D-alanine + ADP  (cytosol_0)
   Genes: AAA041L13_CDS_1669 or AAA041L13_CDS_1834

166. aldehyde dehydrogenase (aminoacetaldehyde, NAD) (rxn05735_c0)
   H2O + NAD + Aminoacetaldehyde → 2 H+ + NADH + Glycine  (cytosol_0)
   Genes: AAA041L13_CDS_1629 or AAA041L13_CDS_1628

167. aminopeptidase (rxn12638_c0)
   gly-pro-L + H2O → H+ + L-Proline + Glycine  (cytosol_0)
   Genes: AAA041L13_CDS_2397 or AAA041L13_CDS_1488 or (AAA041L13_CDS_2379 or AAA041L13_CDS_2610 or AAA041L13_CDS_1605)

168. aminopeptidase (rxn12643_c0), EC 3.4.13.18
   H2O + Ala-Leu → L-Leucine + L-Alanine  (cytosol_0)
   Genes: AAA041L13_CDS_2397 or AAA041L13_CDS_1488 or (AAA041L13_CDS_2379 or AAA041L13_CDS_2610 or AAA041L13_CDS_1605)

169. 8-methyl-trans-non-2-enoyl-ACP:NAD+ oxidoreductase (A-specific) (rxn05447_c0), EC 1.3.1.0
   8-methyl-trans-non-2-enoyl-ACP + H+ + NADH → 8-methyl-nonanoyl-ACP + NAD  (cytosol_0)
   Genes: AAA041L13_CDS_2081

170. 8-methyl-nonanoyl-ACP:malonyl-[acyl-carrier-protein] C-acyltransferase (decarboxylating) (rxn05421_c0), EC 2.3.1.0
   8-methyl-nonanoyl-ACP + H+ + Malonyl-acyl-carrierprotein- → ACP + 10-methyl-3-oxo-undecanoyl-ACP + CO2  (cytosol_0)
   Genes: AAA041L13_CDS_1700 and AAA041L13_CDS_1698

171. 10-methyl-3-oxo-undecanoyl-ACP:NADP+ oxidoreductase (rxn05422_c0), EC 1.1.1.0
   H+ + 10-methyl-3-oxo-undecanoyl-ACP + NADPH ⇌ NADP + 10-methyl-3-hydroxy-undecanoyl-ACP  (cytosol_0)
   Genes: AAA041L13_CDS_2752 or AAA041L13_CDS_2082 or AAA041L13_CDS_1984

172. 14-methyl-trans-hexa-dec-2-enoyl-ACP:NAD+ oxidoreductase (A-specific) (rxn05438_c0), EC 1.3.1.0
   14-methyl-trans-hexa-dec-2-enoyl-ACP + H+ + NADH → 14-methyl-hexa-decanoyl-ACP + NAD  (cytosol_0)
   Genes: AAA041L13_CDS_2081

173. 1-tetradec-7-enoyl-sn-glycerol 3-phosphate O-acyltransferase (n-C14:1) (rxn08085_c0), EC 2.3.1.51
   Tetradecenoyl-ACP + 1-tetradec-7-enoyl-sn-glycerol 3-phosphate → ACP + 1,2-ditetradec-7-enoyl-sn-glycerol 3-phosphate  (cytosol_0)
   Genes: AAA041L13_CDS_1830 or AAA041L13_CDS_1848 or AAA041L13_CDS_1738

174. CDP-diacylglycerol synthetase (n-C14:1) (rxn08308_c0), EC 2.7.7.41
   1,2-ditetradec-7-enoyl-sn-glycerol 3-phosphate + CTP ⇌ PPi + CDP-1,2-ditetradec-7-enoylglycerol  (cytosol_0)
   Genes: AAA041L13_CDS_2361

175. fatty-acid--CoA ligase (octadecenoate) (rxn09448_c0), EC 6.2.1.3
   octadecenoate + H+ + ATP + CoA → AMP + Octadecenoyl-CoA + PPi  (cytosol_0)
   Genes: AAA041L13_CDS_1853

176. 14-methyl-trans-pentadec-2-enoyl-ACP:NAD+ oxidoreductase (A-specific) (rxn05450_c0), EC 1.3.1.0
   14-methyl-trans-pentadec-2-enoyl-ACP + H+ + NADH → 14-methyl-pentadecanoyl-ACP + NAD  (cytosol_0)
   Genes: AAA041L13_CDS_2081

177. 1-tetradecanoyl-sn-glycerol 3-phosphate O-acyltransferase (n-C14:0) (rxn08084_c0), EC 2.3.1.51
   1-tetradecanoyl-sn-glycerol 3-phosphate + Myristoyl-ACP → 1,2-ditetradecanoyl-sn-glycerol 3-phosphate + ACP  (cytosol_0)
   Genes: AAA041L13_CDS_1830 or AAA041L13_CDS_1848 or AAA041L13_CDS_1738

178. fatty-acid--CoA ligase (hexadecenoate), peroxisomal (rxn09450_c0), EC 6.2.1.3
   H+ + ATP + hexadecenoate + CoA → Hexadecenoyl-CoA + AMP + PPi  (cytosol_0)
   Genes: AAA041L13_CDS_1853

179. (S,S)-Butane-2,3-diol:NAD+ oxidoreductase (rxn02632_c0), EC 1.1.1.76
   (S,S)-2,3-Butanediol + NAD ⇌ H+ + NADH + (S)-Acetoin  (cytosol_0)
   Genes: AAA041L13_CDS_2394

180. O-Succinylbenzoyl-CoA 1,4-dihydroxy-2-naphthoate-lyase (rxn02898_c0), EC 4.1.3.36
   Succinylbenzoyl-CoA → 1-4-Dihydroxy-2-naphthoate + CoA  (cytosol_0)
   Genes: AAA041L13_CDS_2045

181. (S)-2-methylbutanoyl-CoA:oxygen 2,3-oxidoreductase (rxn02268_c0), EC 1.3.99.2
   2 2-Methylbutyryl-CoA + O2 → 2 H2O + 2 Tiglyl-CoA  (cytosol_0)
   Genes: AAA041L13_CDS_1933 or AAA041L13_CDS_2753

182. rxn04132 (rxn04132_c0)
   H2O + 5-Hydroxyisourate → CO2 + (R)-Allantoin  (cytosol_0)
   Genes: unknown gene

183. rxn04133 (rxn04133_c0)
   H2O + 5-Hydroxyisourate → Allantoin + CO2  (cytosol_0)
   Genes: unknown gene

184. EX H (EX_cpd00067_e0)
   H+ ⇌ H_b  (extracellular_0)

185. fumarate reductase (rxn08527_c0), EC 1.3.99.1
   Fumarate + Menaquinol 8 ⇌ Succinate + Menaquinone 8  (cytosol_0)
   Genes: (AAA041L13_CDS_2336 and AAA041L13_CDS_2337) or AAA041L13_CDS_2337

186. fumarate reductase (rxn08528_c0), EC 1.3.99.1
   Fumarate + 2-Demethylmenaquinol 8 ⇌ Succinate + 2-Demethylmenaquinone 8  (cytosol_0)
   Genes: (AAA041L13_CDS_2336 and AAA041L13_CDS_2337) or AAA041L13_CDS_2337

187. NADH dehydrogenase (demethylmenaquinone-8 & 0 protons) (rxn08976_c0), EC 1.6.5.3
   H+ + NADH + 2-Demethylmenaquinone 8 → NAD + 2-Demethylmenaquinol 8  (cytosol_0)
   Genes: AAA041L13_CDS_2918

188. NADH dehydrogenase (menaquinone-8 & 0 protons) (rxn08971_c0), EC 1.6.5.3
   H+ + NADH + Menaquinone 8 → NAD + Menaquinol 8  (cytosol_0)
   Genes: AAA041L13_CDS_2918

189. dihydroorotic acid (menaquinone-8) (rxn08336_c0), EC 1.3.3.1
   S-Dihydroorotate + Menaquinone 8 → Orotate + Menaquinol 8  (cytosol_0)
   Genes: AAA041L13_CDS_1890 and AAA041L13_CDS_1889

190. Acetyl-CoA:carbon-dioxide ligase (ADP-forming) (rxn06673_c0), EC 6.4.1.2
   Carboxybiotin-carboxyl-carrier protein + Acetyl-CoA → Holo-[carboxylase] + Malonyl-CoA  (cytosol_0)
   Genes: AAA041L13_CDS_1621 and AAA041L13_CDS_1621

191. biotin-carboxyl-carrier-protein:carbon-dioxide ligase (ADP-forming) (rxn06672_c0), EC 6.3.4.14
   ATP + Holo-[carboxylase] + H2CO3 ⇌ H+ + Phosphate + Carboxybiotin-carboxyl-carrier protein + ADP  (cytosol_0)
   Genes: AAA041L13_CDS_1624 and AAA041L13_CDS_1624 and unknown genes